iCTH665 (maranasgroup/iCTH669): Drug metabolism - other enzymes
Organism: an organism or community that the file does not name
3 reactions and 3 genes.
The model file names no subsystems; reactions are grouped by the subsystem or pathway that their identifiers have in BiGG, VMH, KEGG or MetaCyc, so a group may be only a fragment of its pathway.

1. 5-fluorouracil phosphoribosyltransferase, EC 2.7.1.48
   5 Fluorouridine c + ATP_c -> 5 Fluorouridine monophosphate c + ADP_c + H plus c  (cytosol)
   Genes: GenBank_TGS_domain__containing_protein_Clo1313_1891

2. 6-thioinosine 5'-monophosphate:NAD oxidoreductase, EC 1.1.1.205
   6 Thioinosine 5 monophosphate c + H2O_c + NAD_c -> 6 Thioxanthine 5 monophosphate c + H plus c + NADH_c  (cytosol)
   Genes: GenBank_IMP_dehydrogenase_Clo1313_1542

3. 6-thioxanthine 5'-monophosphate:L-glutamine amido-ligase, EC 6.3.5.2
   6 Thioxanthine 5 monophosphate c + ATP_c + L Glutamine c + H2O_c -> 6 Thioguanosine monophosphate c + AMP_c + L Glutamate c + 2 H plus c + PPi_c  (cytosol)
   Genes: GenBank_GMP_synthase,_large_subunit_Clo1313_1846

Genes: GenBank_TGS_domain__containing_protein_Clo1313_1891, GenBank_IMP_dehydrogenase_Clo1313_1542, GenBank_GMP_synthase,_large_subunit_Clo1313_1846